# De Novo Triacylglycerol Biosynthesis TG(18:1(11Z)/22:5(7Z,10Z,13Z,16Z,19Z)/20:2(11Z,14Z)) (SMP0159460)

Organism: Bos taurus
Category: Metabolite Pathway / Metabolic
Propagated by homology from SMP0033125

## Reactions among these elements
1. Dihydroxyacetone phosphate + NADH => Glycerol 3-phosphate + NAD; enzyme: Glycerol-3-phosphate dehydrogenase [NAD(+)], cytoplasmic (GPD1)
2. cis-Vaccenoyl-CoA + Glycerol 3-phosphate => Coenzyme A + LysoPA(18:1(11Z)/0:0); enzyme: Glycerol-3-phosphate acyltransferase (GNPAT), glycerol-3-phosphate acyltransferase
3. LysoPA(18:1(11Z)/0:0) + Clupanodonoyl-CoA => Coenzyme A + PA(18:1(11Z)/22:5(7Z,10Z,13Z,16Z,19Z)); enzyme: 1-Acyl-sn-glycerol-3-phosphate acyltransferase (AGPAT1)
4. PA(18:1(11Z)/22:5(7Z,10Z,13Z,16Z,19Z)) + Water => DG(18:1(11Z)/22:5(7Z,10Z,13Z,16Z,19Z)/0:0) + Phosphate; enzyme: Phosphatidate phosphatase
5. DG(18:1(11Z)/22:5(7Z,10Z,13Z,16Z,19Z)/0:0) + Eicosadienoyl-CoA => TG(18:1(11Z)/22:5(7Z,10Z,13Z,16Z,19Z)/20:2(11Z,14Z)) + Coenzyme A; enzyme: Diacylglycerol O-acyltransferase

## Proteins
Glycerol-3-phosphate dehydrogenase [NAD(+)], cytoplasmic (GPD1, Q5EA88)

## Metabolites
cis-Vaccenoyl-CoA; Clupanodonoyl-CoA; Coenzyme A; DG(18:1(11Z)/22:5(7Z,10Z,13Z,16Z,19Z)/0:0); Dihydroxyacetone phosphate; Eicosadienoyl-CoA; Glycerol 3-phosphate; Hydrogen Ion; LysoPA(18:1(11Z)/0:0); NAD; NADH; PA(18:1(11Z)/22:5(7Z,10Z,13Z,16Z,19Z)); Phosphate; TG(18:1(11Z)/22:5(7Z,10Z,13Z,16Z,19Z)/20:2(11Z,14Z)); Water

## Description
A triglyceride (TG, triacylglycerol, TAG, or triacylglyceride) is an ester derived from glycerol and three fatty acids. Triglycerides are the main constituents of body fat in humans and other animals, as well as vegetable fat. They are also present in the blood to enable the bidirectional transference of adipose fat and blood glucose from the liver, and are a major component of human skin oils. (Wikipedia) De novo biosynthesis of triglycerides is also known as the phosphatidic acid pathway, and it is mainly associated with the liver and adipose tissue. All membrane-localized enzymes are coloured dark green in the image. First, dihydroxyacetone phosphate (or glycerone phosphate) from glycolysis is used by the cytosolic enzyme glycerol-3-phosphate dehydrogenase [NAD(+)] to synthesize sn-glycerol 3-phosphate. Second, the mitochondrial outer membrane enzyme glycerol-3-phosphate acyltransferase esterifies an acyl-group to the sn-1 position of sn-glycerol 3-phosphate to form 1-acyl-sn-glycerol 3-phosphate (lysophosphatidic acid or LPA). The next three steps are localized to the endoplasmic reticulum membrane. The enzyme 1-acyl-sn-glycerol-3-phosphate acyltransferase converts LPA into phosphatidic acid (1,2-diacyl-sn-glycerol 3-phosphate) by esterifying an acyl-group to the sn-2 position of the glycerol backbone. Next, magnesium-dependent phosphatidate phosphatase catalyzes the conversion of phosphatidic acid into diacylglycerol. Last, the enzyme diacylglycerol O-acyltransferase synthesizes triacylglycerol from diacylglycerol and a fatty acyl-CoA.

## References
PMID 16305752, PMID 16276094, PMID 11860120, PMID 19393038, PMID 11827942, PMID 12077321